Pathway: Biosynthesis of cofactors - Escherichia coli O18:K1 PMV-1 (ExPEC) (part 2 of 2)
KEGG pathway ecoi01240
Organism: Escherichia coli O18:K1 PMV-1 (ExPEC) (Prokaryotes > Bacteria > Enterobacteria > Escherichia)
Derived from the reference map by orthology, which does not show that the pathway is active here.

Pyridoxal phosphate biosynthesis, erythrose-4P => pyridoxal-P (module M00124, complete in this genome)
(3) 2-Oxo-3-hydroxy-4-phosphobutanoate <=> O-Phospho-4-hydroxy-L-threonine. O-Phospho-4-hydroxy-L-threonine + 2-Oxoglutarate <=> 2-Oxo-3-hydroxy-4-phosphobutanoate + L-Glutamate (R05085, EC 2.6.1.52). Catalysed by phosphoserine aminotransferase: serC (ECOPMV1_00944).
(4) O-Phospho-4-hydroxy-L-threonine => 2-Amino-3-oxo-4-phosphonooxybutyrate. O-Phospho-4-hydroxy-L-threonine + NAD+ <=> 2-Amino-3-oxo-4-phosphonooxybutyrate + NADH + H+ (R05681, EC 1.1.1.262). Catalysed by 4-hydroxythreonine-4-phosphate dehydrogenase: pdxA (ECOPMV1_00055).
(5) 2-Amino-3-oxo-4-phosphonooxybutyrate => 3-Amino-2-oxopropyl phosphate. 2-Amino-3-oxo-4-phosphonooxybutyrate <=> 3-Amino-2-oxopropyl phosphate + CO2 (R07406, EC 1.1.1.262). Catalysed by 4-hydroxythreonine-4-phosphate dehydrogenase: pdxA.
(6) 3-Amino-2-oxopropyl phosphate => Pyridoxine phosphate. 3-Amino-2-oxopropyl phosphate + 1-Deoxy-D-xylulose 5-phosphate <=> Pyridoxine phosphate + Orthophosphate + 2 H2O (R05838, EC 2.6.99.2). Catalysed by pyridoxine 5-phosphate synthase: pdxJ (ECOPMV1_02746).
(7) Pyridoxine phosphate => Pyridoxal phosphate. Pyridoxine phosphate + Oxygen <=> Hydrogen peroxide + Pyridoxal phosphate (R00278, EC 1.4.3.5). Catalysed by pyridoxamine 5'-phosphate oxidase: pdxH (ECOPMV1_01733).

De novo pyrimidine biosynthesis, glutamine (+ PRPP) => UMP (module M00051, complete in this genome)
(1) L-Glutamine => Carbamoyl phosphate. 2 ATP + L-Glutamine + HCO3- + H2O <=> 2 ADP + Orthophosphate + L-Glutamate + Carbamoyl phosphate (R00575, EC 6.3.5.5). Catalysed by carbamoyl-phosphate synthase large subunit: carB (ECOPMV1_00032); carbamoyl-phosphate synthase small subunit: carA (ECOPMV1_00031).
(2) Carbamoyl phosphate => N-Carbamoyl-L-aspartate. Carbamoyl phosphate + L-Aspartate <=> Orthophosphate + N-Carbamoyl-L-aspartate (R01397, EC 2.1.3.2). Catalysed by aspartate carbamoyltransferase catalytic subunit: pyrB (ECOPMV1_04715); aspartate carbamoyltransferase regulatory subunit: pyrI (ECOPMV1_04714).
(3) N-Carbamoyl-L-aspartate => (S)-Dihydroorotate. (S)-Dihydroorotate + H2O <=> N-Carbamoyl-L-aspartate (R01993, EC 3.5.2.3). Catalysed by dihydroorotase: pyrC (ECOPMV1_01140).
(4) (S)-Dihydroorotate => Orotate. (S)-Dihydroorotate + Quinone <=> Orotate + Hydroquinone (R01868, EC 1.3.5.2). Catalysed by dihydroorotate dehydrogenase: pyrD (ECOPMV1_00975).
(5) Orotate + 5-Phospho-alpha-D-ribose 1-diphosphate => Orotidine 5'-phosphate. Orotidine 5'-phosphate + Diphosphate <=> Orotate + 5-Phospho-alpha-D-ribose 1-diphosphate (R01870, EC 2.4.2.10). Catalysed by orotate phosphoribosyltransferase: pyrE (ECOPMV1_03976).
(6) Orotidine 5'-phosphate => UMP. Orotidine 5'-phosphate <=> UMP + CO2 (R00965, EC 4.1.1.23). Catalysed by orotidine-5'-phosphate decarboxylase: pyrF (ECOPMV1_01479).

Pyrimidine ribonucleotide biosynthesis, UMP => UDP/UTP,CDP/CTP (module M00052, complete in this genome)
(1) UMP <=> UDP. ATP + UMP <=> ADP + UDP (R00158, EC 2.7.4.22). Catalysed by uridylate kinase: pyrH (ECOPMV1_00176).
(2) UDP <=> UTP. ATP + UDP <=> ADP + UTP (R00156, EC 2.7.4.6). Catalysed by nucleoside-diphosphate kinase: ndk (ECOPMV1_02703).
(3) UTP => CTP. ATP + UTP + Ammonia <=> ADP + Orthophosphate + CTP (R00571, EC 6.3.4.2). Catalysed by CTP synthase: pyrG (ECOPMV1_03036). Alternatively: ATP + UTP + L-Glutamine + H2O <=> ADP + Orthophosphate + CTP + L-Glutamate (R00573, EC 6.3.4.2). Catalysed by CTP synthase: pyrG.
(4) CTP <=> CDP. ATP + CDP <=> ADP + CTP (R00570, EC 2.7.4.6). Catalysed by nucleoside-diphosphate kinase: ndk.

NAD biosynthesis, aspartate => quinolinate => NAD (module M00115, complete in this genome)
(1) L-Aspartate => Iminoaspartate. L-Aspartate + Oxygen <=> Iminoaspartate + Hydrogen peroxide (R00481, EC 1.4.3.16). Catalysed by L-aspartate oxidase: nadB (ECOPMV1_02756).
(2) Iminoaspartate => Quinolinate. Quinolinate + 2 H2O + Orthophosphate <=> Iminoaspartate + Glycerone phosphate (R04292, EC 2.5.1.72). Catalysed by quinolinate synthase: nadA (ECOPMV1_00753).
(3) Quinolinate => Nicotinate D-ribonucleotide. Nicotinate D-ribonucleotide + Diphosphate + CO2 <=> Quinolinate + 5-Phospho-alpha-D-ribose 1-diphosphate (R03348, EC 2.4.2.19). Catalysed by nicotinate-nucleotide pyrophosphorylase (carboxylating): nadC_1 (ECOPMV1_00110).
(4) Nicotinate D-ribonucleotide => Deamino-NAD+. ATP + Nicotinate D-ribonucleotide <=> Diphosphate + Deamino-NAD+ (R03005, EC 2.7.7.18). Catalysed by nicotinate-nucleotide adenylyltransferase: nadD (ECOPMV1_00656).
(5) Deamino-NAD+ => NAD+. ATP + Deamino-NAD+ + Ammonia <=> AMP + Diphosphate + NAD+ (R00189, EC 6.3.1.5). Catalysed by NAD+ synthase: nadE (ECOPMV1_01838).

Pantothenate biosynthesis, valine/L-aspartate => pantothenate (module M00119, complete in this genome)
(1) L-Valine <=> 3-Methyl-2-oxobutanoic acid. L-Valine + 2-Oxoglutarate <=> 3-Methyl-2-oxobutanoic acid + L-Glutamate (R01214, EC 2.6.1.42). Catalysed by branched-chain amino acid aminotransferase: ilvE (ECOPMV1_04106).
(2) 3-Methyl-2-oxobutanoic acid => 2-Dehydropantoate. 5,10-Methylenetetrahydrofolate + 3-Methyl-2-oxobutanoic acid + H2O <=> Tetrahydrofolate + 2-Dehydropantoate (R01226, EC 2.1.2.11). Catalysed by 3-methyl-2-oxobutanoate hydroxymethyltransferase: panB (ECOPMV1_00140).
(3) 2-Dehydropantoate => (R)-Pantoate. (R)-Pantoate + NADP+ <=> 2-Dehydropantoate + NADPH + H+ (R02472, EC 1.1.1.169). Catalysed by 2-dehydropantoate 2-reductase: panE (ECOPMV1_00411).
(4) New starting compound: L-Aspartate => beta-Alanine. L-Aspartate <=> beta-Alanine + CO2 (R00489, EC 4.1.1.11). Catalysed by aspartate 1-decarboxylase: panD (ECOPMV1_00137).
(5) (R)-Pantoate + beta-Alanine => Pantothenate. ATP + (R)-Pantoate + beta-Alanine <=> AMP + Diphosphate + Pantothenate (R02473, EC 6.3.2.1). Catalysed by pantoate--beta-alanine ligase: panC (ECOPMV1_00139).

Coenzyme A biosynthesis, pantothenate => CoA (module M00120, complete in this genome)
(1) Pantothenate => D-4'-Phosphopantothenate. ATP + Pantothenate <=> ADP + D-4'-Phosphopantothenate (R03018, EC 2.7.1.33). Catalysed by type I pantothenate kinase: coaA_1 (ECOPMV1_02815).
(2) D-4'-Phosphopantothenate => (R)-4'-Phosphopantothenoyl-L-cysteine. CTP + D-4'-Phosphopantothenate + L-Cysteine <=> CMP + Diphosphate + (R)-4'-Phosphopantothenoyl-L-cysteine (R04231, EC 6.3.2.5). Catalysed by phosphopantothenoylcysteine decarboxylase / phosphopantothenate---cysteine ligase: coaBC (ECOPMV1_03973).
(3) (R)-4'-Phosphopantothenoyl-L-cysteine => Pantetheine 4'-phosphate. (R)-4'-Phosphopantothenoyl-L-cysteine <=> Pantetheine 4'-phosphate + CO2 (R03269, EC 4.1.1.36). Catalysed by phosphopantothenoylcysteine decarboxylase / phosphopantothenate---cysteine ligase: coaBC.
(4) Pantetheine 4'-phosphate => Dephospho-CoA. ATP + Pantetheine 4'-phosphate <=> Diphosphate + Dephospho-CoA (R03035, EC 2.7.7.3). Catalysed by pantetheine-phosphate adenylyltransferase: coaD (ECOPMV1_03968).
(5) Dephospho-CoA => CoA. ATP + Dephospho-CoA <=> ADP + CoA (R00130, EC 2.7.1.24). Catalysed by dephospho-CoA kinase: coaE (ECOPMV1_00105).

Biotin biosynthesis, pimeloyl-ACP/CoA => biotin (module M00123, complete in this genome)
(1) Pimeloyl-[acyl-carrier protein] => 8-Amino-7-oxononanoate. Pimeloyl-[acyl-carrier protein] + L-Alanine <=> 8-Amino-7-oxononanoate + Acyl-carrier protein + CO2 (R10124, EC 2.3.1.47). Catalysed by 8-amino-7-oxononanoate synthase: bioF_1 (ECOPMV1_00779).
(2) New starting compound: Pimeloyl-CoA => 8-Amino-7-oxononanoate. Pimeloyl-CoA + L-Alanine <=> 8-Amino-7-oxononanoate + CoA + CO2 (R03210, EC 2.3.1.47). Catalysed by 8-amino-7-oxononanoate synthase: bioF_1.
(3) 8-Amino-7-oxononanoate => 7,8-Diaminononanoate. S-Adenosyl-L-methionine + 8-Amino-7-oxononanoate <=> S-Adenosyl-4-methylthio-2-oxobutanoate + 7,8-Diaminononanoate (R03231, EC 2.6.1.62). Catalysed by adenosylmethionine---8-amino-7-oxononanoate aminotransferase: bioA (ECOPMV1_00777).
(4) 7,8-Diaminononanoate => Dethiobiotin. ATP + 7,8-Diaminononanoate + CO2 <=> ADP + Orthophosphate + Dethiobiotin (R03182, EC 6.3.3.3). Catalysed by dethiobiotin synthetase: bioD1_1 (ECOPMV1_00781), bioD1_2 (ECOPMV1_01688).
(5) Dethiobiotin => Biotin. Dethiobiotin + Sulfur donor + 2 S-Adenosyl-L-methionine + 2 e- + 2 H+ <=> Biotin + 2 L-Methionine + 2 5'-Deoxyadenosine (R01078, EC 2.8.1.6). Catalysed by biotin synthase: bioB (ECOPMV1_00778).

Adenine ribonucleotide biosynthesis, IMP => ADP,ATP (module M00049, complete in this genome)
(1) IMP => N6-(1,2-Dicarboxyethyl)-AMP. GTP + IMP + L-Aspartate <=> GDP + Orthophosphate + N6-(1,2-Dicarboxyethyl)-AMP (R01135, EC 6.3.4.4). Catalysed by adenylosuccinate synthase: purA (ECOPMV1_04641).
(2) N6-(1,2-Dicarboxyethyl)-AMP => AMP. N6-(1,2-Dicarboxyethyl)-AMP <=> Fumarate + AMP (R01083, EC 4.3.2.2). Catalysed by adenylosuccinate lyase: purB (ECOPMV1_01210).
(3) AMP => ADP. ATP + AMP <=> 2 ADP (R00127, EC 2.7.4.3). Catalysed by adenylate kinase: adk (ECOPMV1_00461).
(4) ADP => ATP. ATP + NDP <=> ADP + Nucleoside triphosphate (R00331, EC 2.7.4.6). Catalysed by nucleoside-diphosphate kinase: ndk.

Lipoic acid biosynthesis, plants and bacteria, octanoyl-ACP => dihydrolipoyl-E2/H (module M00881, complete in this genome)
(1) Octanoyl-[acp] => [Lipoyl-carrier protein E2]-N6-octanoyl-L-lysine. Octanoyl-[acp] + Lipoyl-carrier protein E2 <=> [Lipoyl-carrier protein E2]-N6-octanoyl-L-lysine + Acyl-carrier protein (R12427, EC 2.3.1.181). Catalysed by lipoyl(octanoyl) transferase: lipB (ECOPMV1_00647).
(2) [Lipoyl-carrier protein E2]-N6-octanoyl-L-lysine => Enzyme N6-(dihydrolipoyl)lysine. [Lipoyl-carrier protein E2]-N6-octanoyl-L-lysine + [Fe-S] cluster scaffold protein carrying a [4Fe-4S]2+ cluster + 2 S-Adenosyl-L-methionine + 2 Reduced [2Fe-2S] ferredoxin + 8 H+ <=> Enzyme N6-(dihydrolipoyl)lysine + [Fe-S] cluster scaffold protein + 2 Hydrogen sulfide + 4 Fe2+ + 2 L-Methionine + 2 5'-Deoxyadenosine + 2 Oxidized [2Fe-2S] ferredoxin (R12423, EC 2.8.1.8). Catalysed by lipoyl synthase: lipA (ECOPMV1_00646).
(3) From the substrate of step 1: Octanoyl-[acp] => [Glycine cleavage system H]-N6-octanoyl-L-lysine. Octanoyl-[acp] + Glycine cleavage system H <=> [Glycine cleavage system H]-N6-octanoyl-L-lysine + Acyl-carrier protein (R12428, EC 2.3.1.181). Catalysed by lipoyl(octanoyl) transferase: lipB.
(4) [Glycine cleavage system H]-N6-octanoyl-L-lysine => Dihydrolipoylprotein. [Glycine cleavage system H]-N6-octanoyl-L-lysine + [Fe-S] cluster scaffold protein carrying a [4Fe-4S]2+ cluster + 2 S-Adenosyl-L-methionine + 2 Reduced [2Fe-2S] ferredoxin + 8 H+ <=> Dihydrolipoylprotein + [Fe-S] cluster scaffold protein + 2 Hydrogen sulfide + 4 Fe2+ + 2 L-Methionine + 2 5'-Deoxyadenosine + 2 Oxidized [2Fe-2S] ferredoxin (R12424, EC 2.8.1.8). Catalysed by lipoyl synthase: lipA.

Glutathione biosynthesis, glutamate => glutathione (module M00118, complete in this genome)
(1) L-Glutamate => gamma-L-Glutamyl-L-cysteine. ATP + L-Glutamate + L-Cysteine <=> ADP + Orthophosphate + gamma-L-Glutamyl-L-cysteine (R00894, EC 6.3.2.2). Catalysed by glutamate---cysteine ligase: gshA (ECOPMV1_02945).
(2) gamma-L-Glutamyl-L-cysteine => Glutathione. ATP + gamma-L-Glutamyl-L-cysteine + Glycine <=> ADP + Orthophosphate + Glutathione (R00497, EC 6.3.2.3). Catalysed by glutathione synthase: gshB (ECOPMV1_03220).

Cobalamin biosynthesis, cobyrinate a,c-diamide => cobalamin (module M00122, partly present)
(1) Cob(II)yrinate a,c diamide => Adenosyl cobyrinate a,c diamide. 2 ATP + 2 Cob(II)yrinate a,c diamide + [Reduced NADPH---hemoprotein reductase] <=> 2 Triphosphate + 2 Adenosyl cobyrinate a,c diamide + [Oxidized NADPH---hemoprotein reductase] (R12184, EC 2.5.1.17). Catalysed by cob(I)alamin adenosyltransferase: btuR (ECOPMV1_01465).
(2) Adenosyl cobyrinate a,c diamide => Adenosyl cobyrinate hexaamide. Reaction R05225. No gene is listed for this step.
(3) Adenosyl cobyrinate hexaamide => Adenosyl cobinamide. Reaction R07302. No gene is listed for this step.
(4) Adenosyl cobinamide => Adenosyl cobinamide phosphate. Adenosyl cobinamide + ATP <=> Adenosyl cobinamide phosphate + ADP (R05221, EC 2.7.1.156). Catalysed by adenosylcobinamide kinase / adenosylcobinamide-phosphate guanylyltransferase: cobU (ECOPMV1_02116). Alternatively: Adenosyl cobinamide + GTP <=> Adenosyl cobinamide phosphate + GDP (R06558, EC 2.7.1.156). Catalysed by adenosylcobinamide kinase / adenosylcobinamide-phosphate guanylyltransferase: cobU.
(5) Adenosyl cobinamide phosphate => Adenosine-GDP-cobinamide. Adenosyl cobinamide phosphate + GTP <=> Adenosine-GDP-cobinamide + Diphosphate (R05222, EC 2.7.7.62). Catalysed by adenosylcobinamide kinase / adenosylcobinamide-phosphate guanylyltransferase: cobU.
(6) New starting compound: Dimethylbenzimidazole => N1-(5-Phospho-alpha-D-ribosyl)-5,6-dimethylbenzimidazole. Nicotinate D-ribonucleotide + Dimethylbenzimidazole <=> Nicotinate + N1-(5-Phospho-alpha-D-ribosyl)-5,6-dimethylbenzimidazole + H+ (R04148, EC 2.4.2.21). Catalysed by nicotinate-nucleotide--dimethylbenzimidazole phosphoribosyltransferase: cobT (ECOPMV1_02114).
(7) N1-(5-Phospho-alpha-D-ribosyl)-5,6-dimethylbenzimidazole => alpha-Ribazole. N1-(5-Phospho-alpha-D-ribosyl)-5,6-dimethylbenzimidazole + H2O <=> alpha-Ribazole + Orthophosphate (R04594, EC 3.1.3.73). Catalysed by alpha-ribazole phosphatase: cobC_1 (ECOPMV1_00655).
(8) Adenosine-GDP-cobinamide + alpha-Ribazole => Cobamide coenzyme. Cobamide coenzyme + GMP <=> Adenosine-GDP-cobinamide + alpha-Ribazole (R05223, EC 2.7.8.26). Catalysed by adenosylcobinamide-GDP ribazoletransferase: ECOPMV1_02115.

Molybdenum cofactor biosynthesis, GTP => molybdenum cofactor (module M00880, partly present)
(1) GTP => (8S)-3',8-Cyclo-7,8-dihydroguanosine 5'-triphosphate. Reaction R09394. No gene is listed for this step.
(2) (8S)-3',8-Cyclo-7,8-dihydroguanosine 5'-triphosphate => Precursor Z. (8S)-3',8-Cyclo-7,8-dihydroguanosine 5'-triphosphate + H2O <=> Precursor Z + Diphosphate (R11372, EC 4.6.1.17). Catalysed by cyclic pyranopterin monophosphate synthase: moaC (ECOPMV1_00786).
(3) Precursor Z => Molybdopterin. Precursor Z + 2 Thiocarboxy-[sulfur-carrier protein] <=> Molybdopterin + 2 Sulfur-carrier protein (R09395, EC 2.8.1.12). Catalysed by molybdopterin synthase catalytic subunit: moaE (ECOPMV1_00788).
(4) Molybdopterin => Adenylated molybdopterin. ATP + Molybdopterin <=> Diphosphate + Adenylated molybdopterin (R09726, EC 2.7.7.75). Catalysed by molybdopterin adenylyltransferase: moaB (ECOPMV1_00785); molybdopterin adenylyltransferase: mog (ECOPMV1_00009).
(5) Adenylated molybdopterin => Molybdoenzyme molybdenum cofactor. Adenylated molybdopterin + Molybdate <=> Molybdoenzyme molybdenum cofactor + AMP + H2O (R09735, EC 2.10.1.1). Catalysed by molybdopterin molybdotransferase: moeA (ECOPMV1_00829).

C1-unit interconversion, prokaryotes (module M00140, partly present)
(1) Tetrahydrofolate => 5,10-Methylenetetrahydrofolate. 5,10-Methylenetetrahydrofolate + Glycine + H2O <=> Tetrahydrofolate + L-Serine (R00945, EC 2.1.2.1). Catalysed by glycine hydroxymethyltransferase: glyA (ECOPMV1_02731).
(2) 5,10-Methylenetetrahydrofolate <=> 5,10-Methenyltetrahydrofolate. 5,10-Methylenetetrahydrofolate + NADP+ <=> 5,10-Methenyltetrahydrofolate + NADPH (R01220, EC 1.5.1.5). Catalysed by methylenetetrahydrofolate dehydrogenase (NADP+) / methenyltetrahydrofolate cyclohydrolase: folD (ECOPMV1_00518).
(3) 5,10-Methenyltetrahydrofolate <=> 10-Formyltetrahydrofolate. 5,10-Methenyltetrahydrofolate + H2O <=> 10-Formyltetrahydrofolate + H+ (R01655, EC 3.5.4.9). Catalysed by methylenetetrahydrofolate dehydrogenase (NADP+) / methenyltetrahydrofolate cyclohydrolase: folD.
(4) 10-Formyltetrahydrofolate => Tetrahydrofolate. Reaction R00943. No gene is listed for this step.

Further reactions
- Coproporphyrin III => Fe-coproporphyrin III. Fe-coproporphyrin III + 2 H+ <=> Coproporphyrin III + Fe2+ (R11329, EC 4.99.1.9). Catalysed by protoporphyrin/coproporphyrin ferrochelatase: hemH.
- D-Fructose 6-phosphate => D-Mannose 6-phosphate. D-Mannose 6-phosphate <=> D-Fructose 6-phosphate (R00772, EC 5.3.1.8). Catalysed by mannose-6-phosphate isomerase: manA (ECOPMV1_01708).
- D-Glucose 1-phosphate => UDP-glucose. UTP + D-Glucose 1-phosphate <=> Diphosphate + UDP-glucose (R00289, EC 2.7.7.9). Catalysed by UTP--glucose-1-phosphate uridylyltransferase: galU (ECOPMV1_01368), galF (ECOPMV1_02197).
- UDP-glucose => UDP-glucuronate. UDP-glucose + H2O + 2 NAD+ <=> UDP-glucuronate + 2 NADH + 2 H+ (R00286, EC 1.1.1.22). Catalysed by UDPglucose 6-dehydrogenase: ugd (ECOPMV1_02183).
- beta-D-Glucuronoside => D-Glucuronate. H2O + beta-D-Glucuronoside <=> D-Glucuronate + Alcohol (R01478, EC 3.2.1.31). Catalysed by beta-glucuronidase: uidA (ECOPMV1_01712).
- Thiamin monophosphate => Thiamine. Thiamin monophosphate + H2O <=> Thiamine + Orthophosphate (R02135, EC 3.1.3.1). Catalysed by alkaline phosphatase: phoA.
- 8-Amino-7-(carboxyamino)nonanoate => Dethiobiotin. 8-Amino-7-(carboxyamino)nonanoate + ATP <=> Dethiobiotin + ADP + Orthophosphate (R12934, EC 6.3.3.3). Catalysed by dethiobiotin synthetase: bioD1_1, bioD1_2.
- Chorismate => 4-Amino-4-deoxychorismate. Chorismate + L-Glutamine <=> 4-Amino-4-deoxychorismate + L-Glutamate (R01716, EC 2.6.1.85). Catalysed by para-aminobenzoate synthetase component II: pabA (ECOPMV1_03672); para-aminobenzoate synthetase component I: pabB (ECOPMV1_01904).
- 4-Amino-4-deoxychorismate => 4-Aminobenzoate. 4-Amino-4-deoxychorismate <=> 4-Aminobenzoate + Pyruvate (R05553, EC 4.1.3.38). Catalysed by 4-amino-4-deoxychorismate lyase: pabC (ECOPMV1_01175).
- Phylloquinone => Phylloquinol. Phylloquinone + NADH + H+ <=> Phylloquinol + NAD+ (R03816, EC 1.6.5.2). Catalysed by NAD(P)H dehydrogenase (quinone): wrbA_1 (ECOPMV1_01025), wrbA_2 (ECOPMV1_03000); NAD(P)H dehydrogenase (quinone): qorB (ECOPMV1_04683).
- Heme => Heme O. Heme + H2O + trans,trans-Farnesyl diphosphate <=> Heme O + Diphosphate (R07411, EC 2.5.1.141). Catalysed by heme o synthase: cyoE (ECOPMV1_00414).
- GTP => 7,8-Dihydroneopterin 3'-triphosphate. GTP + H2O <=> 7,8-Dihydroneopterin 3'-triphosphate + Formate (R00424, EC 3.5.4.16). Catalysed by GTP cyclohydrolase IA: folE.
- 7,8-Dihydroneopterin 3'-triphosphate => 6-Pyruvoyltetrahydropterin. 7,8-Dihydroneopterin 3'-triphosphate <=> 6-Pyruvoyltetrahydropterin + Triphosphate (R04286, EC 4.2.3.12). Catalysed by 6-pyruvoyltetrahydropterin/6-carboxytetrahydropterin synthase: queD (ECOPMV1_03018).
- 4-Methyl-5-(2-phosphooxyethyl)thiazole + 4-Amino-5-hydroxymethyl-2-methylpyrimidine diphosphate => Thiamin monophosphate. 4-Amino-5-hydroxymethyl-2-methylpyrimidine diphosphate + 4-Methyl-5-(2-phosphooxyethyl)thiazole <=> Diphosphate + Thiamin monophosphate (R03223, EC 2.5.1.3). Catalysed by thiamine-phosphate pyrophosphorylase: thiE.
- Menaquinone => Menaquinol. Menaquinone + H+ + NADH <=> Menaquinol + NAD+ (R02964, EC 1.6.5.2). Catalysed by NAD(P)H dehydrogenase (quinone): wrbA_1, wrbA_2; NAD(P)H dehydrogenase (quinone): qorB.
- NAD+ => NADP+. ATP + NAD+ <=> ADP + NADP+ (R00104, EC 2.7.1.23). Catalysed by NAD+ kinase: ppnK (ECOPMV1_02844).
- Dihydrofolate <=> Folate. Dihydrofolate + NAD+ <=> Folate + NADH + H+ (R02235, EC 1.5.1.3). Catalysed by dihydrofolate reductase: folA.
- Folate => Tetrahydrofolate. Tetrahydrofolate + 2 NAD+ <=> Folate + 2 NADH + 2 H+ (R00937, EC 1.5.1.3). Catalysed by dihydrofolate reductase: folA.
- Tetrahydrofolate <=> THF-L-glutamate. ATP + Tetrahydrofolate + L-Glutamate <=> ADP + Orthophosphate + THF-L-glutamate (R00942, EC 6.3.2.17). Catalysed by dihydrofolate synthase / folylpolyglutamate synthase: folC.
- Folate => Tetrahydrofolate. Tetrahydrofolate + 2 NADP+ <=> Folate + 2 NADPH + 2 H+ (R00940, EC 1.5.1.3). Catalysed by dihydrofolate reductase: folA.
- Dihydrofolate <=> Folate. Dihydrofolate + NADP+ <=> Folate + NADPH + H+ (R02236, EC 1.5.1.3). Catalysed by dihydrofolate reductase: folA.
- 4-Amino-5-hydroxymethyl-2-methylpyrimidine => 4-Amino-2-methyl-5-(phosphooxymethyl)pyrimidine. ATP + 4-Amino-5-hydroxymethyl-2-methylpyrimidine <=> ADP + 4-Amino-2-methyl-5-(phosphooxymethyl)pyrimidine (R03471, EC 2.7.1.49). Catalysed by hydroxymethylpyrimidine/phosphomethylpyrimidine kinase: thiD.
- 5-(2-Hydroxyethyl)-4-methylthiazole => 4-Methyl-5-(2-phosphooxyethyl)thiazole. ATP + 5-(2-Hydroxyethyl)-4-methylthiazole <=> ADP + 4-Methyl-5-(2-phosphooxyethyl)thiazole (R04448, EC 2.7.1.50). Catalysed by hydroxyethylthiazole kinase: thiM (ECOPMV1_02262).
- Enzyme N6-(dihydrolipoyl)lysine <=> Enzyme N6-(lipoyl)lysine. Enzyme N6-(dihydrolipoyl)lysine + NAD+ <=> Enzyme N6-(lipoyl)lysine + NADH + H+ (R07618, EC 1.8.1.4). Catalysed by dihydrolipoyl dehydrogenase: lpdA_1 (ECOPMV1_00122), lpd (ECOPMV1_04499).
- Pyridoxal <=> Pyridoxal phosphate. ATP + Pyridoxal <=> ADP + Pyridoxal phosphate (R00174, EC 2.7.1.35). Catalysed by pyridoxine kinase: pdxY (ECOPMV1_01731), pdxK (ECOPMV1_02621).
- L-Methionine => S-Adenosyl-L-methionine. Orthophosphate + Diphosphate + S-Adenosyl-L-methionine <=> ATP + L-Methionine + H2O (R00177, EC 2.5.1.6). Catalysed by S-adenosylmethionine synthetase: metK (ECOPMV1_03215).
- Nicotinamide => Nicotinate. Nicotinamide + H2O <=> Nicotinate + Ammonia (R01268, EC 3.5.1.19). Catalysed by nicotinamidase/pyrazinamidase: ECOPMV1_01865.
- Nicotinate => Nicotinate D-ribonucleotide. Nicotinate D-ribonucleotide + Diphosphate + ADP + Orthophosphate <=> Nicotinate + 5-Phospho-alpha-D-ribose 1-diphosphate + ATP + H2O + H+ (R01724, EC 6.3.4.21). Catalysed by nicotinate phosphoribosyltransferase: pncB (ECOPMV1_00968).
- Cob(I)alamin => Cobamide coenzyme. ATP + Cob(I)alamin <=> Triphosphate + Cobamide coenzyme (R01492, EC 2.5.1.154, 2.5.1.17). Catalysed by ethanolamine utilization cobalamin adenosyltransferase: ECOPMV1_02650; cob(I)alamin adenosyltransferase: btuR.
- Pyridoxine <=> Pyridoxine phosphate. ATP + Pyridoxine <=> ADP + Pyridoxine phosphate (R01909, EC 2.7.1.35). Catalysed by pyridoxine kinase: pdxY, pdxK.
- L-Cysteine => [Enzyme]-S-sulfanylcysteine. [Enzyme]-cysteine + L-Cysteine <=> [Enzyme]-S-sulfanylcysteine + L-Alanine (R07460, EC 2.8.1.7). Catalysed by cysteine desulfurase: iscS (ECOPMV1_02715).
- Octanoic acid => [Lipoyl-carrier protein E2]-N6-octanoyl-L-lysine. ATP + Octanoic acid + Lipoyl-carrier protein E2 <=> [Lipoyl-carrier protein E2]-N6-octanoyl-L-lysine + AMP + Diphosphate (R12429, EC 6.3.1.20). Catalysed by lipoate---protein ligase: lplA (ECOPMV1_04846).
- 7,8-Dihydrobiopterin => Tetrahydrobiopterin. Tetrahydrobiopterin + NADP+ <=> 7,8-Dihydrobiopterin + NADPH + H+ (R11765, EC 1.5.1.3). Catalysed by dihydrofolate reductase: folA.
- THF-polyglutamate <=> THF-polyglutamate. ATP + THF-polyglutamate(n) + L-Glutamate <=> ADP + Orthophosphate + THF-polyglutamate(n+1) (R04241, EC 6.3.2.17). Catalysed by dihydrofolate synthase / folylpolyglutamate synthase: folC.

Other genes on the map
- ECOPMV1_03464: Putative lipid carrier protein [K24843]

Modules complete in this genome
- Riboflavin biosynthesis, plants and bacteria, GTP => riboflavin/FMN/FAD (M00125)
- Tetrahydrofolate biosynthesis, GTP => THF (M00126)
- Thiamine biosynthesis, prokaryotes, AIR (+ DXP/tyrosine) => TMP/TPP (M00127)
- Adenine ribonucleotide biosynthesis, IMP => ADP,ATP (M00049)
- De novo pyrimidine biosynthesis, glutamine (+ PRPP) => UMP (M00051)
- Pyrimidine ribonucleotide biosynthesis, UMP => UDP/UTP,CDP/CTP (M00052)
- NAD biosynthesis, aspartate => quinolinate => NAD (M00115)
- Menaquinone biosynthesis, chorismate (+ polyprenyl-PP) => menaquinol (M00116)
- Ubiquinone biosynthesis, prokaryotes, chorismate (+ polyprenyl-PP) => ubiquinol (M00117)
- Glutathione biosynthesis, glutamate => glutathione (M00118)
- Pantothenate biosynthesis, valine/L-aspartate => pantothenate (M00119)
- Coenzyme A biosynthesis, pantothenate => CoA (M00120)
- Heme biosynthesis, plants and bacteria, glutamate => heme (M00121)
- Biotin biosynthesis, pimeloyl-ACP/CoA => biotin (M00123)
- Pyridoxal phosphate biosynthesis, erythrose-4P => pyridoxal-P (M00124)
- Pimeloyl-ACP biosynthesis, BioC-BioH pathway, malonyl-ACP => pimeloyl-ACP (M00572)
- Siroheme biosynthesis, glutamyl-tRNA => siroheme (M00846)
- Lipoic acid biosynthesis, plants and bacteria, octanoyl-ACP => dihydrolipoyl-E2/H (M00881)
- Ubiquinone biosynthesis, O2-independent, prokaryotes, chorismate (+ polyprenyl-PP) => ubiquinol (M00989)
